Ubiquinone and other terpenoid-quinone biosynthesis - Listeria monocytogenes 10403S (serotype 1/2a)
KEGG pathway lmt00130
Organism: Listeria monocytogenes 10403S (serotype 1/2a) (Prokaryotes > Bacteria > Bacilli > Listeria)
Projected from a reference pathway through KEGG orthologs, so not all of it need apply to this organism.
Class: Metabolism > Metabolism of cofactors and vitamins

Ubiquinone (UQ), also called coenzyme Q, and plastoquinone (PQ) are electron carriers in oxidative phosphorylation and photosynthesis, respectively. The quinoid nucleus of ubiquinone is derived from the shikimate pathway; 4-hydroxybenzoate is directly formed from chorismate in bacteria, while it can be formed from either chorismate or tyrosine in yeast. The following biosynthesis of terpenoid moiety involves reactions of prenylation, decarboxylation, and three hydroxylations alternating with three methylations. The order of these reactions are somewhat different between bacteria and yeast. Phylloquinone (vitamin K1), menaquinone (vitamin K2), and tocopherol (vitamin E) are fat-soluble vitamins. Phylloquinone is a compound present in all photosynthetic plants serving as a cofactor for photosystem I-mediated electron transport. Menaquinone is an obligatory component of the electron-transfer pathway in bacteria.

[Menaquinone biosynthesis, chorismate (+ polyprenyl-PP) => menaquinol (module M00116, complete in this genome)]
1. Chorismate <=> Isochorismate (R01717, EC 5.4.4.2). Catalysed by menaquinone-specific isochorismate synthase: LMRG_01291.
2. Isochorismate => 2-Succinyl-5-enolpyruvyl-6-hydroxy-3-cyclohexene-1-carboxylate. Isochorismate + 2-Oxoglutarate <=> 2-Succinyl-5-enolpyruvyl-6-hydroxy-3-cyclohexene-1-carboxylate + CO2 (R08165, EC 2.2.1.9). Catalysed by 2-succinyl-5-enolpyruvyl-6-hydroxy-3-cyclohexene-1-carboxylate synthase: LMRG_01292.
3. 2-Succinyl-5-enolpyruvyl-6-hydroxy-3-cyclohexene-1-carboxylate => (1R,6R)-6-Hydroxy-2-succinylcyclohexa-2,4-diene-1-carboxylate. 2-Succinyl-5-enolpyruvyl-6-hydroxy-3-cyclohexene-1-carboxylate <=> (1R,6R)-6-Hydroxy-2-succinylcyclohexa-2,4-diene-1-carboxylate + Pyruvate (R08166, EC 4.2.99.20). Catalysed by 2-succinyl-6-hydroxy-2,4-cyclohexadiene-1-carboxylate synthase: LMRG_01293.
4. (1R,6R)-6-Hydroxy-2-succinylcyclohexa-2,4-diene-1-carboxylate => 2-Succinylbenzoate. 2-Succinylbenzoate + H2O <=> (1R,6R)-6-Hydroxy-2-succinylcyclohexa-2,4-diene-1-carboxylate (R04031, EC 4.2.1.113). Catalysed by o-succinylbenzoate synthase: LMRG_01728.
5. 2-Succinylbenzoate => 2-Succinylbenzoyl-CoA. ATP + 2-Succinylbenzoate + CoA <=> AMP + Diphosphate + 2-Succinylbenzoyl-CoA (R04030, EC 6.2.1.26). Catalysed by o-succinylbenzoate---CoA ligase: LMRG_01295.
6. 2-Succinylbenzoyl-CoA <=> 1,4-Dihydroxy-2-naphthoyl-CoA. 2-Succinylbenzoyl-CoA <=> 1,4-Dihydroxy-2-naphthoyl-CoA + H2O (R07263, EC 4.1.3.36). Catalysed by naphthoate synthase: LMRG_01294.
7. 1,4-Dihydroxy-2-naphthoyl-CoA => 1,4-Dihydroxy-2-naphthoate. 1,4-Dihydroxy-2-naphthoyl-CoA + H2O <=> 1,4-Dihydroxy-2-naphthoate + CoA (R07262, EC 3.1.2.28). Catalysed by 1,4-dihydroxy-2-naphthoyl-CoA hydrolase: LMRG_02730.
8. 1,4-Dihydroxy-2-naphthoate + all-trans-Polyprenyl diphosphate => Demethylmenaquinol. all-trans-Polyprenyl diphosphate + 1,4-Dihydroxy-2-naphthoate <=> Demethylmenaquinol + Diphosphate + CO2 (R10757, EC 2.5.1.74). Catalysed by 1,4-dihydroxy-2-naphthoate polyprenyltransferase: LMRG_01290.
9. Demethylmenaquinol => Menaquinol. Demethylmenaquinol + S-Adenosyl-L-methionine <=> Menaquinol + S-Adenosyl-L-homocysteine (R09736, EC 2.1.1.163). Catalysed by demethylmenaquinone methyltransferase / 2-methoxy-6-polyprenyl-1,4-benzoquinol methylase: LMRG_01078.

[Further reactions]
- 2-Methoxy-6-all-trans-polyprenyl-1,4-benzoquinol => 5-Methoxy-2-methyl-3-(all-trans-polyprenyl)benzene-1,4-diol. S-Adenosyl-L-methionine + 2-Methoxy-6-all-trans-polyprenyl-1,4-benzoquinol <=> S-Adenosyl-L-homocysteine + 5-Methoxy-2-methyl-3-(all-trans-polyprenyl)benzene-1,4-diol (R09737, EC 2.1.1.201). Catalysed by demethylmenaquinone methyltransferase / 2-methoxy-6-polyprenyl-1,4-benzoquinol methylase: LMRG_01078.
- Phylloquinone => Phylloquinol. Phylloquinone + NADH + H+ <=> Phylloquinol + NAD+ (R03816, EC 1.6.5.2). Catalysed by NAD(P)H dehydrogenase (quinone): LMRG_02813; NAD(P)H dehydrogenase (quinone): LMRG_00129.
- Menaquinone => Menaquinol. Menaquinone + H+ + NADH <=> Menaquinol + NAD+ (R02964, EC 1.6.5.2). Catalysed by NAD(P)H dehydrogenase (quinone): LMRG_02813; NAD(P)H dehydrogenase (quinone): LMRG_00129.
- 2-Polyprenyl-6-methoxy-1,4-benzoquinone + S-Adenosyl-L-methionine <=> 2-Polyprenyl-3-methyl-6-methoxy-1,4-benzoquinone + S-Adenosyl-L-homocysteine (R08774). Catalysed by demethylmenaquinone methyltransferase / 2-methoxy-6-polyprenyl-1,4-benzoquinol methylase: LMRG_01078.

[Compounds on the reference map, across all species]
L-Tyrosine; 4-Hydroxybenzoate; p-Coumaroyl-CoA; Chorismate; Geranyl diphosphate; Geranylgeranyl diphosphate; Ubiquinol; trans-Cinnamate; Homogentisate; 4-Coumarate; Menaquinone; Isochorismate; 3-(4-Hydroxyphenyl)pyruvate; Phylloquinone; alpha-Tocopherol; gamma-Tocopherol; 2-Succinylbenzoate; 4-Hydroxybenzoyl-CoA; 2-Succinylbenzoyl-CoA; Phylloquinol; 1,4-Dihydroxy-2-naphthoate; (R)-3-(4-Hydroxyphenyl)lactate; 4-(beta-D-Glucosyloxy)benzoate; all-trans-Nonaprenyl diphosphate; Phytyl diphosphate; 2-Polyprenylphenol; (1R,6R)-6-Hydroxy-2-succinylcyclohexa-2,4-diene-1-carboxylate; Menaquinol; all-trans-Polyprenyl diphosphate; 4-Hydroxy-3-polyprenylbenzoate; Vitamin K1 epoxide; Spirodilactone; Geranylhydroquinone; 2-Phytyl-1,4-naphthoquinone; delta-Tocopherol; beta-Tocopherol; alpha-Tocotrienol; beta-Tocotrienol; gamma-Tocotrienol; delta-Tocotrienol; 1,4-Dihydroxy-2-naphthoyl-CoA; 2-Methyl-6-phytylquinol; 2,3-Dimethyl-5-phytylquinol; 2-Succinyl-5-enolpyruvyl-6-hydroxy-3-cyclohexene-1-carboxylate; Plastoquinol-9; Futalosine; Dehypoxanthine futalosine; Cyclic dehypoxanthine futalosine; 1,4-Dihydroxy-6-naphthoate; Shikonin; 2-Polyprenyl-6-hydroxyphenol; 2-Polyprenyl-6-methoxyphenol; 3,4-Dihydroxy-5-polyprenylbenzoate; 3-Methoxy-4-hydroxy-5-polyprenylbenzoate; 2-Methyl-6-solanyl-1,4-benzoquinol; Geranyl-hydroxybenzoate; 3''-Hydroxy-geranylhydroquinone; Deoxyshikonin; Dihydroechinofuran; Dihydroshikonofuran; Demethylmenaquinol; 2-Methoxy-6-all-trans-polyprenyl-1,4-benzoquinol; 5-Methoxy-2-methyl-3-(all-trans-polyprenyl)benzene-1,4-diol; 2,3-Epoxymenaquinone; 6-Geranylgeranyl-2-methylbenzene-1,4-diol; 6-Geranylgeranyl-2,3-dimethylbenzene-1,4-diol; 3-[(1-Carboxyvinyl)oxy]benzoate; 6-Amino-6-deoxyfutalosine; Demethylphylloquinol; 3-Demethylubiquinol; 2-Carboxy-1,4-naphthoquinone

[Modules complete in this genome]
- Menaquinone biosynthesis, chorismate (+ polyprenyl-PP) => menaquinol (M00116)

[Related pathways]
- Oxidative phosphorylation; Phenylalanine, tyrosine and tryptophan biosynthesis; Terpenoid backbone biosynthesis
